AGORA2 Pseudomonas aeruginosa MSH 10: Transport, extracellular
Organism: Pseudomonas aeruginosa MSH 10
4 reactions and 2 genes.
Reactions are grouped by the subsystem they have in other AGORA2 strains.

reaction | equation | compartment | EC | gene rule | PMID
N(alpha)-Benzyloxycarbonyl-L-leucine diffusion extracellular to periplasm | N(alpha)-Benzyloxycarbonyl-L-leucine [extracellular] ⇌ N(alpha)-Benzyloxycarbonyl-L-leucine [periplasm] | several | - | - | -
Benzamide diffusion extracellular to periplasm | Benzamide [extracellular] ⇌ Benzamide [periplasm] | several | - | - | -
NADH:flavorubredoxin oxidoreductase | proton + Nicotinamide adenine dinucleotide - reduced + 2 Nitric oxide → Water + Nitrous oxide + Nicotinamide adenine dinucleotide | cytoplasm | 1.7.1.14 | L346_RS26300 or L346_RS26295 | -
Toluene diffusion extracellular to periplasm | Toluene [extracellular] ⇌ Toluene [periplasm] | several | - | - | -